One subsystem of 158 (SBRG/bigg_models), a genome-scale metabolic model of an organism or community that the file does not name: 22 reactions and 33 genes.

1. Enolase, EC 4.2.1.11
   D-Glycerate 2-phosphate <=> H2O + Phosphoenolpyruvate  (cytosol)
   Genes: S2988

2. Pyruvate kinase, EC 2.7.1.40
   ADP + Phosphoenolpyruvate + H+ => ATP + Pyruvate  (cytosol)
   Genes: S1930 or S1838

3. Pyruvate dehydrogenase, EC 1.2.1, 1.2.1.51, 1.2.4.1
   Pyruvate + CoA + NAD+ => NADH + CO2 + Acetyl-CoA  (cytosol)
   Genes: S0113 and S0114 and S0115

4. Phosphoenolpyruvate synthase, EC 2.7.9.2
   ATP + Pyruvate + H2O => Phosphate + 2 H+ + Phosphoenolpyruvate + AMP  (cytosol)
   Genes: S1646

5. Glucose-1-phosphatase, EC 3.1.3.10
   H2O + D-Glucose 1-phosphate => Phosphate + D-Glucose  (periplasm)
   Genes: S1075

6. Phosphoglycerate mutase, EC 5.4.2.1, 5.4.2.11, 5.4.2.12
   D-Glycerate 2-phosphate <=> 3-Phospho-D-glycerate  (cytosol)
   Genes: S4117 or S4698 or S0557

7. Phosphoglycerate kinase, EC 2.7.2.3
   3-Phospho-D-glycerate + ATP <=> 3-Phospho-D-glyceroyl phosphate + ADP  (cytosol)
   Genes: S3111

8. Glyceraldehyde-3-phosphate dehydrogenase, EC 1.2.1.12, 1.2.1.59
   Phosphate + NAD+ + Glyceraldehyde 3-phosphate <=> NADH + H+ + 3-Phospho-D-glyceroyl phosphate  (cytosol)
   Genes: S1559

9. Fructose 6-phosphate aldolase, EC 4.1.2
   D-Fructose 6-phosphate <=> Glyceraldehyde 3-phosphate + Dihydroxyacetone  (cytosol)
   Genes: S0818 or fsaB

10. Fructose-bisphosphate aldolase, EC 4.1.2.13
   D-Fructose 1,6-bisphosphate <=> Dihydroxyacetone phosphate + Glyceraldehyde 3-phosphate  (cytosol)
   Genes: S2285 or S1565 or S3110

11. Triose-phosphate isomerase, EC 5.3.1.1
   Dihydroxyacetone phosphate <=> Glyceraldehyde 3-phosphate  (cytosol)
   Genes: S3750

12. Fructose-bisphosphatase, EC 3.1.3.11
   H2O + D-Fructose 1,6-bisphosphate => Phosphate + D-Fructose 6-phosphate  (cytosol)
   Genes: S3744 or S4520 or S3121

13. Phosphofructokinase, EC 2.7.1.11
   ATP + D-Fructose 6-phosphate => ADP + D-Fructose 1,6-bisphosphate + H+  (cytosol)
   Genes: S3753 or S1624

14. Glucose-6-phosphate isomerase, EC 5.3.1.9
   D-Glucose 6-phosphate <=> D-Fructose 6-phosphate  (cytosol)
   Genes: S3551

15. Glucose-6-phosphate phosphatase, EC 3.1.3.58, 3.1.3.9
   H2O + D-Glucose 6-phosphate => Phosphate + D-Glucose  (cytosol)
   Genes: S0815

16. Hexokinase (D-glucose:ATP), EC 2.7.1.1, 2.7.1.2
   ATP + D-Glucose => D-Glucose 6-phosphate + ADP + H+  (cytosol)
   Genes: S2593

17. 1,4-alpha-glucan branching enzyme (glycogen -> bglycogen), EC 2.4.1.18
   Glycogen => branching glycogen  (cytosol)
   Genes: S4308

18. Glycogen phosphorylase, EC 2.4.1.1
   Phosphate + branching glycogen => D-Glucose 1-phosphate  (cytosol)
   Genes: S4325 or S4312

19. Glucose-1-phosphate adenylyltransferase, EC 2.7.7.27
   ATP + D-Glucose 1-phosphate + H+ => ADPglucose + Diphosphate  (cytosol)
   Genes: S4310

20. Glycogen synthase (ADPGlc), EC 2.4.1.21
   ADPglucose => Glycogen + ADP + H+  (cytosol)
   Genes: S4311

21. Glycogen phosphorylase
   Glycogen + Phosphate => D-Glucose 1-phosphate  (cytosol)
   Genes: S4312 or S4325

22. Glycogen debranching enzyme (bglycogen -> glycogen), EC 2.4.1.18
   branching glycogen => Glycogen  (cytosol)
   Genes: S4309

Subsystem: Glycolysis/Gluconeogenesis